One subsystem of AGORA2 Klebsiella pneumoniae UHKPC 52, a genome-scale metabolic model of Klebsiella pneumoniae UHKPC 52, version 2.01: 10 reactions and 4 genes.
Reactions are grouped by the subsystem they have in other AGORA2 strains.

- 2-Fluorobenzoate + H+ + NADH + O2 -> 2-Fluorocyclohexadiene-cis,cis-1,2-diol-1-carboxylate + NAD+ in the cytoplasm. 2-fluorobenzoate,NADH:oxygen oxidoreductase (1,2-hydroxylating), encoded by WP_004151769.1.
- 2-Fluorobenzoate + H+ + NADH + O2 -> 6-Fluorocyclohexadiene-cis,cis-1,2-diol-1-carboxylate + NAD+ in the cytoplasm. 2-fluorobenzoate,NADH:oxygen oxidoreductase (1,2-hydroxylating), encoded by WP_004151769.1.
- 3-Fluorobenzoate + H+ + NADH + O2 -> 3-Fluorocyclohexadiene-cis,cis-1,2-diol-1-carboxylate + NAD+ in the cytoplasm. 3-fluorobenzoate,NADH:oxygen oxidoreductase (1,2-hydroxylating), encoded by WP_004151769.1.
- 3-Fluorocyclohexadiene-cis,cis-1,2-diol-1-carboxylate + NAD+ -> 3-Fluorocatechol + CO2 + NADH in the cytoplasm. 3-fluorocyclohexadiene-cis,cis-1,2-diol-1-carboxylate:NAD+oxidoreductase (decarboxylating), encoded by WP_002893888.1.
- 3-Fluorocatechol + O2 <-> 2-Fluoro-cis,cis-muconate + 2 H+ in the cytoplasm. 3-fluorocatechol:oxygen 1,2-oxidoreductase, encoded by WP_002906469.1 or Y974_RS21845.
- 3-Fluorobenzoate + H+ + NADH + O2 -> 5-Fluorocyclohexadiene-cis,cis-1,2-diol-1-carboxylate + NAD+ in the cytoplasm. 3-fluorobenzoate,NADH:oxygen oxidoreductase (1,2-hydroxylating), encoded by WP_004151769.1.
- 5-Fluorocyclohexadiene-cis,cis-1,2-diol-1-carboxylate + NAD+ <-> 4-Fluorocatechol + CO2 + NADH in the cytoplasm. 5-Fluorocyclohexadiene-cis,cis-1,2-diol-1-carboxylate:NAD+oxidoreductase (decarboxylating), encoded by WP_002893888.1.
- 4-Fluorocyclohexadiene-cis,cis-1,2-diol-1-carboxylate + NAD+ <-> 4-Fluorocatechol + CO2 + NADH in the cytoplasm. 4-fluorocyclohexadiene-cis,cis-1,2-diol-1-carboxylate:NAD+oxidoreductase (decarboxylating), encoded by WP_002893888.1.
- 4-Fluorocatechol + O2 <-> 3-Fluoro-cis,cis-muconate + 2 H+ in the cytoplasm. 4-fluorocatechol:oxygen 1,2-oxidoreductase, encoded by WP_002906469.1 or Y974_RS21845.
- 4-Fluorobenzoate + H+ + NADH + O2 -> 4-Fluorocyclohexadiene-cis,cis-1,2-diol-1-carboxylate + NAD+ in the cytoplasm. 4-fluorobenzoate,NADH:oxygen oxidoreductase (1,2-hydroxylating), encoded by WP_004151769.1.

Subsystem: Fluorobenzoate degradation